AGORA2 Klebsiella pneumoniae subsp pneumoniae WGLW5: Thiamine metabolism
Organism: Klebsiella pneumoniae subsp pneumoniae WGLW5
11 reactions and 19 genes.
Reactions are grouped by the subsystem they have in other AGORA2 strains.

1. 4-amino-5-hydroxymethyl-2-methylpyrimidine synthetase
   5-amino-1-(5-phospho-D-ribosyl)imidazole + Water → 4-Amino-5-hydroxymethyl-2-methylpyrimidine + glycolaldehyde + 0.5 O2 + hydrogenphosphate  (cytoplasm)
   Genes: HMPREF1308_RS04950
   MetaNetX MNXR80464

2. hydroxymethylpyrimidine kinase (ATP), EC 2.7.1.49
   4-Amino-5-hydroxymethyl-2-methylpyrimidine + ATP → 4-Amino-2-methyl-5-phosphomethylpyrimidine + ADP + proton  (cytoplasm)
   Genes: HMPREF1308_RS13395
   MetaNetX MNXR2985

3. phosphomethylpyrimidine kinase, EC 2.7.4.7
   4-Amino-2-methyl-5-phosphomethylpyrimidine + ATP → 2-Methyl-4-amino-5-hydroxymethylpyrimidine diphosphate + ADP  (cytoplasm)
   Genes: HMPREF1308_RS13395
   MetaNetX MNXR69768

4. thiamine-phosphate diphosphorylase, EC 2.5.1.3
   2-Methyl-4-amino-5-hydroxymethylpyrimidine diphosphate + 4-Methyl-5-(2-phosphoethyl)-thiazole + proton → Diphosphate + Thiamin monophosphate  (cytoplasm)
   Genes: HMPREF1308_RS04955
   MetaNetX MNXR55960

5. Thiamin Phosphatase, EC 3.1.3.1, 3.1.3.100, 3.1.3.2
   Water + Thiamin monophosphate → hydrogenphosphate + Thiamin  (cytoplasm)
   Genes: WP_002911505.1
   KEGG R02135; MetaNetX MNXR104823

6. thiamine kinase, EC 2.7.1.89
   ATP + Thiamin → ADP + proton + Thiamin monophosphate  (cytoplasm)
   Genes: HMPREF1308_RS20610 or WP_004179328.1 or WP_004146797.1

7. thiamine-phosphate kinase, EC 2.7.4.16
   ATP + Thiamin monophosphate → ADP + Thiamine diphosphate  (cytoplasm)
   Genes: WP_004183163.1 or HMPREF1308_RS24315

8. thiaminase, EC 3.5.99.2
   Water + Thiamin → 4-Amino-5-hydroxymethyl-2-methylpyrimidine + 4-Methyl-5-(2-hydroxyethyl)-thiazole + proton  (cytoplasm)
   Genes: WP_004186276.1 or HMPREF1308_RS22650 or WP_002894749.1
   MetaNetX MNXR5106

9. hydroxyethylthiazole kinase, EC 2.7.1.50
   4-Methyl-5-(2-hydroxyethyl)-thiazole + ATP → 4-Methyl-5-(2-phosphoethyl)-thiazole + ADP + proton  (cytoplasm)
   Genes: HMPREF1308_RS13390 or WP_004151131.1
   MetaNetX MNXR2946

10. 4-amino-2-methyl-5-phosphomethylpyrimidine synthetase
   5-amino-1-(5-phospho-D-ribosyl)imidazole + Water + Nicotinamide adenine dinucleotide → 4-Amino-2-methyl-5-phosphomethylpyrimidine + 2 Formate + 3 proton + Nicotinamide adenine dinucleotide - reduced  (cytoplasm)
   MetaNetX MNXR68362

11. thiazole phosphate synthesis
   ATP + L-cysteine + 1-deoxy-D-xylulose 5-phosphate + L-tyrosine → 4-Hydroxy-benzyl alcohol + 4-Methyl-5-(2-phosphoethyl)-thiazole + L-alanine + AMP + Carbon dioxide + Water + proton + Diphosphate  (cytoplasm)
   Genes: unknown gene and HMPREF1308_RS04970 and WP_002908867.1 and HMPREF1308_RS04960 and (WP_002884183.1 or HMPREF1308_RS04965) and unknown gene
   MetaNetX MNXR69971

Genes: HMPREF1308_RS04950, HMPREF1308_RS13390, WP_004151131.1, HMPREF1308_RS13395, WP_002911505.1, HMPREF1308_RS04970, WP_002908867.1, HMPREF1308_RS04960, WP_002884183.1, HMPREF1308_RS04965, HMPREF1308_RS20610, WP_004179328.1, WP_004146797.1, WP_004186276.1, HMPREF1308_RS22650, WP_002894749.1, WP_004183163.1, HMPREF1308_RS24315, HMPREF1308_RS04955